A KEGG organism pathway
Organism: Bacillus thuringiensis YBT-1518 (Prokaryotes > Bacteria > Bacilli > Bacillus)
Derived from the reference map by orthology, which does not show that the pathway is active here.

[Reactions]
L-Tyrosine <=> 3-(4-Hydroxyphenyl)pyruvate. L-Tyrosine + 2-Oxoglutarate <=> 3-(4-Hydroxyphenyl)pyruvate + L-Glutamate (R00734, EC 2.6.1.1, 2.6.1.9). Catalysed by aspartate aminotransferase: YBT1518_08760; histidinol-phosphate aminotransferase: YBT1518_08620, YBT1518_16270.
3-(4-Hydroxyphenyl)pyruvate => Homogentisate. 3-(4-Hydroxyphenyl)pyruvate + Oxygen <=> Homogentisate + CO2 (R02521, EC 1.13.11.27). Catalysed by 4-hydroxyphenylpyruvate dioxygenase: YBT1518_01130.
Homogentisate => 4-Maleylacetoacetate. Homogentisate + Oxygen <=> 4-Maleylacetoacetate (R02519, EC 1.13.11.5). Catalysed by homogentisate 1,2-dioxygenase: YBT1518_01140.
Tyramine => 4-Hydroxyphenylacetaldehyde. Tyramine + H2O + Oxygen <=> 4-Hydroxyphenylacetaldehyde + Ammonia + Hydrogen peroxide (R02382, EC 1.4.3.4). Catalysed by monoamine oxidase: YBT1518_10725, YBT1518_11220.
4-Hydroxyphenylacetate => 3,4-Dihydroxyphenylacetate. 4-Hydroxyphenylacetate + Oxygen + NADH + H+ <=> 3,4-Dihydroxyphenylacetate + NAD+ + H2O (R02698, EC 1.14.14.9). Catalysed by 4-hydroxyphenylacetate 3-monooxygenase: YBT1518_14245.
Succinate semialdehyde => Succinate. Succinate semialdehyde + NAD+ + H2O <=> Succinate + NADH + H+ (R00713, EC 1.2.1.16). Catalysed by succinate-semialdehyde dehydrogenase / glutarate-semialdehyde dehydrogenase: YBT1518_01805.
Succinate semialdehyde => Succinate. Succinate semialdehyde + NADP+ + H2O <=> Succinate + NADPH + H+ (R00714, EC 1.2.1.16, 1.2.1.79). Catalysed by succinate-semialdehyde dehydrogenase / glutarate-semialdehyde dehydrogenase: YBT1518_01805.
Dopamine => 3,4-Dihydroxyphenylacetaldehyde. Dopamine + H2O + Oxygen <=> 3,4-Dihydroxyphenylacetaldehyde + Ammonia + Hydrogen peroxide (R04300, EC 1.4.3.4). Catalysed by monoamine oxidase: YBT1518_10725, YBT1518_11220.
3-Methoxytyramine => 3-Methoxy-4-hydroxyphenylacetaldehyde. 3-Methoxytyramine + H2O + Oxygen <=> 3-Methoxy-4-hydroxyphenylacetaldehyde + Hydrogen peroxide + Ammonia (R04890, EC 1.4.3.4). Catalysed by monoamine oxidase: YBT1518_10725, YBT1518_11220.
L-Noradrenaline => 3,4-Dihydroxymandelaldehyde. L-Noradrenaline + H2O + Oxygen <=> 3,4-Dihydroxymandelaldehyde + Ammonia + Hydrogen peroxide (R02532, EC 1.4.3.4). Catalysed by monoamine oxidase: YBT1518_10725, YBT1518_11220.
L-Normetanephrine => 3-Methoxy-4-hydroxyphenylglycolaldehyde. L-Normetanephrine + H2O + Oxygen <=> 3-Methoxy-4-hydroxyphenylglycolaldehyde + Ammonia + Hydrogen peroxide (R04893, EC 1.4.3.4). Catalysed by monoamine oxidase: YBT1518_10725, YBT1518_11220.
L-Adrenaline => 3,4-Dihydroxymandelaldehyde. L-Adrenaline + H2O + Oxygen <=> 3,4-Dihydroxymandelaldehyde + Methylamine + Hydrogen peroxide (R02919, EC 1.4.3.4). Catalysed by monoamine oxidase: YBT1518_10725, YBT1518_11220.
L-Metanephrine => 3-Methoxy-4-hydroxyphenylglycolaldehyde. L-Metanephrine + H2O + Oxygen <=> 3-Methoxy-4-hydroxyphenylglycolaldehyde + Hydrogen peroxide + Methylamine (R04894, EC 1.4.3.4). Catalysed by monoamine oxidase: YBT1518_10725, YBT1518_11220.
3-Hydroxyphenylacetate => 3,4-Dihydroxyphenylacetate. 3-Hydroxyphenylacetate + Oxygen + NADH + H+ <=> 3,4-Dihydroxyphenylacetate + NAD+ + H2O (R03299, EC 1.14.14.9). Catalysed by 4-hydroxyphenylacetate 3-monooxygenase: YBT1518_14245.
3,4-Dihydroxyphenylethyleneglycol <=> 3,4-Dihydroxymandelaldehyde. 3,4-Dihydroxyphenylethyleneglycol + NAD+ <=> 3,4-Dihydroxymandelaldehyde + NADH + H+ (R04880, EC 1.1.1.1). Catalysed by alcohol dehydrogenase: YBT1518_14255, YBT1518_19075; S-(hydroxymethyl)glutathione dehydrogenase / alcohol dehydrogenase: YBT1518_16995; acetaldehyde dehydrogenase / alcohol dehydrogenase: YBT1518_24310; alcohol dehydrogenase, propanol-preferring: YBT1518_12335.

Name of this pathway: Tyrosine metabolism - Bacillus thuringiensis YBT-1518
KEGG pathway bthu00350
Class: Metabolism > Amino acid metabolism
